A KEGG organism pathway
Organism: Streptococcus anginosus C238 (Prokaryotes > Bacteria > Bacilli > Streptococcus)
Genes are placed on KEGG's reference pathway by orthology. The organism may not use every step.

Genes
recJ (SANR_0825): single-stranded-DNA-specific exonuclease RecJ [K07462; EC 3.1.-.-]
ssb (SANR_0258): single-stranded DNA-binding protein [K03111]
SANR_1789: single strand binding protein [K03111]
SANR_1121: hypothetical protein [K03111]
SANR_1314: single-strand binding protein [K03111]
recF (SANR_2111): DNA replication and repair protein [K03629]
recO (SANR_0043): DNA repair protein RecO [K03584]
recR (SANR_1511): recombination protein RecR equivalog [K06187]
recA (SANR_2015): recombinase A [K03553]
polA (SANR_1987): DNA polymerase I [K02335; EC 2.7.7.7]
ruvA (SANR_2019): Holliday junction DNA helicase RuvA [K03550]
ruvB (SANR_0078): Holliday junction DNA helicase B [K03551; EC 5.6.2.4]
SANR_1305: putative transcriptional regulator [K03655; EC 5.6.2.4]
recG (SANR_1657): ATP-dependent DNA helicase RecG [K03655; EC 5.6.2.4]
SANR_1725: divergent AAA family protein [K03655; EC 5.6.2.4]
recD (SANR_1880): exodeoxyribonuclease V alpha chain [K03581; EC 3.1.11.5]
dnaE (SANR_0829): DNA polymerase III, alpha subunit [K02337; EC 2.7.7.7]
polC (SANR_1771): DNA polymerase III subunit alpha, Gram-positive type [K03763; EC 2.7.7.7]
dnaN (SANR_0002): DNA polymerase III subunit beta [K02338; EC 2.7.7.7]
dnaX (SANR_1151): DNA polymerase III subunits gamma and tau [K02343; EC 2.7.7.7]
holA (SANR_0549): DNA polymerase III subunit delta [K02340; EC 2.7.7.7]
holB (SANR_0500): DNA polymerase III subunit delta' [K02341; EC 2.7.7.7]
priA (SANR_0410): primosomal protein N' [K04066; EC 5.6.2.4]

This pathway is Homologous recombination - Streptococcus anginosus C238.
KEGG pathway sanc03440
Class: Genetic Information Processing > Replication and repair
